Lactobacillus ozensis DSM 23829 = JCM 17196 (Tjmoutinho/Lactobacillus): Glyoxylate and dicarboxylate metabolism
Organism: Apilactobacillus ozensis DSM 23829 = JCM 17196
4 reactions and 4 genes.
The model file names no subsystems; reactions are grouped by the subsystem or pathway that their identifiers have in BiGG, VMH, KEGG or MetaCyc, so a group may be only a fragment of its pathway.

1. (R)-Glycerate:NAD+ oxidoreductase (rxn01280_c), EC 1.1.1.60
   NAD + Glycerate <-> NADH + H+ + Tartronate semialdehyde  (cytosol)
   Genes: 1423781_._4_._peg_._666 or 1423781_._4_._peg_._666

2. (R)-Glycerate:NADP+ oxidoreductase (rxn01281_c), EC 1.1.1.60
   NADP + Glycerate <-> NADPH + H+ + Tartronate semialdehyde  (cytosol)
   Genes: 1423781_._4_._peg_._666 or 1423781_._4_._peg_._666

3. glycine synthase (rxn00908_c), EC 1.4.4.2, 1.8.1.4, 2.1.2.10
   NAD + Glycine + Tetrahydrofolate <-> NADH + CO2 + NH3 + 5-10-Methylenetetrahydrofolate  (cytosol)
   Genes: 1423781_._4_._peg_._383

4. hydroxypyruvate carboxy-lyase (glycolaldehyde-forming) (rxn01014_c), EC 4.1.1.40
   H+ + Hydroxypyruvate <-> CO2 + Glycolaldehyde  (cytosol)
   Genes: 1423781_._4_._peg_._804 or 1423781_._4_._peg_._805